One subsystem of AGORA2 Haemophilus influenzae PittAA, a genome-scale metabolic model of Haemophilus influenzae PittAA, version 2.01: 266 reactions (part 1 of 2).
Reactions are grouped by the subsystem they have in other AGORA2 strains.

- meso-2,6-Diaminoheptanedioate [extracellular] <-> meso-2,6-Diaminoheptanedioate [periplasm]. meso-2,6-Diaminoheptanedioate diffusion extracellular to periplasm, no gene assigned.
- meso-2,6-Diaminoheptanedioate [periplasm] + ATP [cytoplasm] + H2O [cytoplasm] -> meso-2,6-Diaminoheptanedioate [cytoplasm] + ADP [cytoplasm] + H+ [cytoplasm] + phosphate [cytoplasm]. M-diaminopimelic acid ABC transport, periplasmatic, no gene assigned.
- 2-Demethylmenaquinone 8 [extracellular] <-> 2-Demethylmenaquinone 8 [periplasm]. 2-Demethylmenaquinone 8 diffusion extracellular to periplasm, no gene assigned.
- 2-Demethylmenaquinone 8 [periplasm] + ATP [cytoplasm] + H2O [cytoplasm] -> 2-Demethylmenaquinone 8 [cytoplasm] + ADP [cytoplasm] + H+ [cytoplasm] + phosphate [cytoplasm]. 2-Demethylmenaquinone 8 uptake via ABC transporter, periplasmatic, no gene assigned.
- L-dopa [extracellular] <-> L-dopa [periplasm]. L-dopa diffusion extracellular to periplasm, no gene assigned.
- L-dopa [periplasm] + Dopamine [cytoplasm] <-> L-dopa [cytoplasm] + Dopamine [periplasm]. L-Dopa/Dopamine antiport, periplasmatic, no gene assigned.
- Dopamine [extracellular] <-> Dopamine [periplasm]. Dopamine diffusion extracellular to periplasm, no gene assigned.
- 5-Fluorouracil [extracellular] <-> 5-Fluorouracil [periplasm]. 5-Fluorouracil diffusion extracellular to periplasm, no gene assigned.
- 5-Fluorouracil [periplasm] <-> 5-Fluorouracil [cytoplasm]. 5-Fluorouracil transport via Faciliated Diffusion, periplasmatic, no gene assigned.
- 7-Aminoclonazepam [extracellular] <-> 7-Aminoclonazepam [periplasm]. 7-Aminoclonazepam diffusion extracellular to periplasm, no gene assigned.
- 7-Aminoclonazepam [periplasm] <-> 7-Aminoclonazepam [cytoplasm]. 7-Aminoclonazepam transport, reversible, hypothetical reaction, periplasmatic, no gene assigned.
- Acetoacetate [extracellular] <-> Acetoacetate [periplasm]. acetoacetate diffusion extracellular to periplasm, no gene assigned.
- Acetoacetate [periplasm] + H+ [periplasm] <-> Acetoacetate [cytoplasm] + H+ [cytoplasm]. Acetoacetate Transport via Proton Symport, periplasmatic, no gene assigned.
- N-acetyl-D-glucosamine [extracellular] <-> N-acetyl-D-glucosamine [periplasm]. N-acetyl-D-glucosamine diffusion extracellular to periplasm, no gene assigned.
- N-acetyl-D-glucosamine [periplasm] + Phosphoenolpyruvate [cytoplasm] -> N-acetyl-D-glucosamine 6-phosphate(2-) [cytoplasm] + Pyruvate [cytoplasm]. N-Acetyl-D-glucosamine transport via PEP:Pyr PTS, periplasmatic, no gene assigned.
- H+ [periplasm] + Pyruvate [periplasm] <-> H+ [cytoplasm] + Pyruvate [cytoplasm]. Transport of Pyruvate Reversible via Proton Symport, periplasmatic, no gene assigned.
- N-acetylneuraminate [extracellular] <-> N-acetylneuraminate [periplasm]. N-acetylneuraminate diffusion extracellular to periplasm, no gene assigned.
- N-acetylneuraminate [periplasm] + ATP [cytoplasm] + H2O [cytoplasm] -> N-acetylneuraminate [cytoplasm] + ADP [cytoplasm] + H+ [cytoplasm] + phosphate [cytoplasm]. N-acetylneuraminic acid uptake via ABC transporter, periplasmatic, no gene assigned.
- Acetate [extracellular] <-> Acetate [periplasm]. acetate diffusion extracellular to periplasm, no gene assigned.
- Acetate [periplasm] <-> Acetate [cytoplasm]. acetate transporter, periplasmatic, no gene assigned.
- Adenine [extracellular] <-> Adenine [periplasm]. Adenine diffusion extracellular to periplasm, no gene assigned.
- L-alanyl-L-aspartate [extracellular] <-> L-alanyl-L-aspartate [periplasm]. L-alanyl-L-aspartate diffusion extracellular to periplasm, no gene assigned.
- L-alanyl-L-aspartate [periplasm] + ATP [cytoplasm] + H2O [cytoplasm] -> ADP [cytoplasm] + L-alanyl-L-aspartate [cytoplasm] + H+ [cytoplasm] + phosphate [cytoplasm]. L-alanyl-L-aspartate transport via ABC system, periplasmatic, no gene assigned.
- L-alanyl-L-glutamine [extracellular] <-> L-alanyl-L-glutamine [periplasm]. L-alanyl-L-glutamine diffusion extracellular to periplasm, no gene assigned.
- L-alanyl-L-glutamine [periplasm] + ATP [cytoplasm] + H2O [cytoplasm] -> ADP [cytoplasm] + L-alanyl-L-glutamine [cytoplasm] + H+ [cytoplasm] + phosphate [cytoplasm]. L-alanyl-L-glutamine transport via ABC system, periplasmatic, no gene assigned.
- L-alanyl-L-glutamate [extracellular] <-> L-alanyl-L-glutamate [periplasm]. L-alanyl-L-glutamate diffusion extracellular to periplasm, no gene assigned.
- L-alanyl-L-glutamate [periplasm] + ATP [cytoplasm] + H2O [cytoplasm] -> ADP [cytoplasm] + L-alanyl-L-glutamate [cytoplasm] + H+ [cytoplasm] + phosphate [cytoplasm]. L-alanyl-L-glutamate transport via ABC system, periplasmatic, no gene assigned.
- L-alanylglycine [extracellular] <-> L-alanylglycine [periplasm]. L-alanylglycine diffusion extracellular to periplasm, no gene assigned.
- L-alanylglycine [periplasm] + ATP [cytoplasm] + H2O [cytoplasm] -> ADP [cytoplasm] + L-alanylglycine [cytoplasm] + H+ [cytoplasm] + phosphate [cytoplasm]. L-alanylglycine transport via ABC system, periplasmatic, no gene assigned.
- L-alanyl-L-histidine [extracellular] <-> L-alanyl-L-histidine [periplasm]. L-alanyl-L-histidine diffusion extracellular to periplasm, no gene assigned.
- L-alanyl-L-histidine [periplasm] + ATP [cytoplasm] + H2O [cytoplasm] -> ADP [cytoplasm] + L-alanyl-L-histidine [cytoplasm] + H+ [cytoplasm] + phosphate [cytoplasm]. L-alanyl-L-histidine transport via ABC system, periplasmatic, no gene assigned.
- L-alanyl-L-leucine [extracellular] <-> L-alanyl-L-leucine [periplasm]. L-alanyl-L-leucine diffusion extracellular to periplasm, no gene assigned.
- L-alanyl-L-leucine [periplasm] + ATP [cytoplasm] + H2O [cytoplasm] -> ADP [cytoplasm] + L-alanyl-L-leucine [cytoplasm] + H+ [cytoplasm] + phosphate [cytoplasm]. L-alanyl-L-leucine transport via ABC system, periplasmatic, no gene assigned.
- L-alanyl-L-threonine [extracellular] <-> L-alanyl-L-threonine [periplasm]. L-alanyl-L-threonine diffusion extracellular to periplasm, no gene assigned.
- L-alanyl-L-threonine [periplasm] + ATP [cytoplasm] + H2O [cytoplasm] -> ADP [cytoplasm] + L-alanyl-L-threonine [cytoplasm] + H+ [cytoplasm] + phosphate [cytoplasm]. L-alanyl-L-threonine transport via ABC system, periplasmatic, no gene assigned.
- L-alanine [extracellular] <-> L-alanine [periplasm]. L-alanine diffusion extracellular to periplasm, no gene assigned.
- L-alanine [periplasm] + H+ [periplasm] <-> L-alanine [cytoplasm] + H+ [cytoplasm]. L-Alanine Reversible Transport via Proton Symport, periplasmatic, no gene assigned.
- 7-Amino Nitrozepam [extracellular] <-> 7-Amino Nitrozepam [periplasm]. 7-Amino Nitrozepam diffusion extracellular to periplasm, no gene assigned.
- 7-Amino Nitrozepam [periplasm] <-> 7-Amino Nitrozepam [cytoplasm]. 7-Amino Nitrozepam transport, reversible, hypothetical reaction, periplasmatic, no gene assigned.
- Arbutin [extracellular] <-> Arbutin [periplasm]. Arbutin diffusion extracellular to periplasm, no gene assigned.
- Arbutin [periplasm] + Phosphoenolpyruvate [cytoplasm] -> Arbutin 6-phosphate [cytoplasm] + Pyruvate [cytoplasm]. arbutin transport via PEP:Pyr PTS, periplasmatic, no gene assigned.
- L-arginine [extracellular] <-> L-arginine [periplasm]. L-arginine diffusion extracellular to periplasm, no gene assigned.
- L-arginine [periplasm] + ATP [cytoplasm] + H2O [cytoplasm] -> ADP [cytoplasm] + L-arginine [cytoplasm] + H+ [cytoplasm] + phosphate [cytoplasm]. L-arginine transport via ABC system, periplasmatic (EC 3.6.3.21), no gene assigned.
- L-arginine [periplasm] + Ornithine [cytoplasm] <-> L-arginine [cytoplasm] + Ornithine [periplasm]. Y+Lat2 Utilized Transport, periplasmatic, no gene assigned.
- Ornithine [extracellular] <-> Ornithine [periplasm]. Ornithine diffusion extracellular to periplasm, no gene assigned.
- L-asparagine [extracellular] <-> L-asparagine [periplasm]. L-asparagine diffusion extracellular to periplasm, no gene assigned.
- L-asparagine [periplasm] + H+ [periplasm] <-> L-asparagine [cytoplasm] + H+ [cytoplasm]. L-asparagine reversible transport via proton symport, periplasmatic, no gene assigned.
- L-aspartate [extracellular] <-> L-aspartate [periplasm]. L-aspartate diffusion extracellular to periplasm, no gene assigned.
- L-aspartate [periplasm] + H+ [periplasm] <-> L-aspartate [cytoplasm] + H+ [cytoplasm]. L-aspartate reversible transport via proton symport, periplasmatic, no gene assigned.
- Butyrate [extracellular] <-> Butyrate [periplasm]. butyrate diffusion extracellular to periplasm, no gene assigned.
- Butyrate [periplasm] + H+ [periplasm] <-> Butyrate [cytoplasm] + H+ [cytoplasm]. Butyrate Transport via Proton Symport, Reversible, periplasmatic, no gene assigned.
- calcium(2+) [extracellular] <-> calcium(2+) [periplasm]. calcium(2+) diffusion extracellular to periplasm (EC 3.6.3.8), no gene assigned.
- calcium(2+) [periplasm] + H+ [cytoplasm] -> calcium(2+) [cytoplasm] + H+ [periplasm]. Calcium transport via proton antiport, irreversible, periplasmatic, no gene assigned.
- L-cysteinylglycine [extracellular] <-> L-cysteinylglycine [periplasm]. L-cysteinylglycine diffusion extracellular to periplasm, no gene assigned.
- ATP [cytoplasm] + L-cysteinylglycine [periplasm] + H2O [cytoplasm] -> ADP [cytoplasm] + L-cysteinylglycine [cytoplasm] + H+ [cytoplasm] + phosphate [cytoplasm]. L-cysteinylglycine transport via ABC system, periplasmatic, no gene assigned.
- Chloramphenicol [extracellular] <-> Chloramphenicol [periplasm]. Chloramphenicol diffusion extracellular to periplasm, no gene assigned.
- Chloramphenicol [periplasm] <-> Chloramphenicol [cytoplasm]. Chloramphenicol transport, reversible, hypothetical reaction, periplasmatic, no gene assigned.
- Choline [extracellular] <-> Choline [periplasm]. Choline diffusion extracellular to periplasm, no gene assigned.
- Choline [periplasm] + H+ [periplasm] <-> Choline [cytoplasm] + H+ [cytoplasm]. choline transport via proton symport, reversible, periplasmatic, no gene assigned.
- Chloride [extracellular] <-> Chloride [periplasm]. Chloride diffusion extracellular to periplasm, no gene assigned.
- Chloride [periplasm] <-> Chloride [cytoplasm]. Major Facilitator(MFS) TCDB:2.A.1.14.6, periplasmatic, no gene assigned.
- CO2 [extracellular] <-> CO2 [periplasm]. carbon dioxide diffusion extracellular to periplasm, no gene assigned.
- CO2 [periplasm] <-> CO2 [cytoplasm]. CO2 Transporter via Diffusion, periplasmatic, no gene assigned.
- Co2+ [extracellular] <-> Co2+ [periplasm]. Co2+ diffusion extracellular to periplasm, no gene assigned.
- Co2+ [cytoplasm] <-> Co2+ [periplasm]. cobalt transport in/out via permease (no H+), periplasmatic, no gene assigned.
- Cu2+ [extracellular] <-> Cu2+ [periplasm]. Cu2+ diffusion extracellular to periplasm, no gene assigned.
- ATP [cytoplasm] + Cu2+ [periplasm] + H2O [cytoplasm] -> ADP [cytoplasm] + Cu2+ [cytoplasm] + H+ [cytoplasm] + phosphate [cytoplasm]. Copper transport via ABC system, periplasmatic, no gene assigned.
- ATP [cytoplasm] + Cu2+ [cytoplasm] + H2O [cytoplasm] -> ADP [cytoplasm] + Cu2+ [periplasm] + H+ [cytoplasm] + phosphate [cytoplasm]. Copper export via ATPase, periplasmatic, no gene assigned.
- L-cysteine [extracellular] <-> L-cysteine [periplasm]. L-cysteine diffusion extracellular to periplasm, no gene assigned.
- Clonazepam [extracellular] <-> Clonazepam [periplasm]. Clonazepam diffusion extracellular to periplasm, no gene assigned.
- Clonazepam [periplasm] <-> Clonazepam [cytoplasm]. Clonazepam transport, reversible, hypothetical reaction, periplasmatic, no gene assigned.
- Gemcitabine [extracellular] <-> Gemcitabine [periplasm]. Gemcitabine diffusion extracellular to periplasm, no gene assigned.
- Gemcitabine + H2O + H+ -> 2,2-Difluorodeoxyuridine + Ammonium in the periplasm. Cytidine Deaminase (Gemcitabine), periplasmatic, no gene assigned.
- 2,2-Difluorodeoxyuridine [extracellular] <-> 2,2-Difluorodeoxyuridine [periplasm]. 2,2-Difluorodeoxyuridine diffusion extracellular to periplasm, no gene assigned.
- Dimethyl sulfoxide [extracellular] <-> Dimethyl sulfoxide [periplasm]. Dimethyl sulfoxide diffusion extracellular to periplasm, no gene assigned.
- Dimethyl sulfide [extracellular] <-> Dimethyl sulfide [periplasm]. Dimethyl sulfide diffusion extracellular to periplasm, no gene assigned.
- 5-Fluorocytosine [extracellular] <-> 5-Fluorocytosine [periplasm]. 5-Fluorocytosine diffusion extracellular to periplasm, no gene assigned.
- 5-Fluorocytosine [periplasm] <-> 5-Fluorocytosine [cytoplasm]. 5-fluorocytosine transport via Faciliated Diffusion, periplasmatic, no gene assigned.
- Fe2+ [extracellular] <-> Fe2+ [periplasm]. Fe2+ diffusion extracellular to periplasm, no gene assigned.
- ATP [cytoplasm] + Fe2+ [periplasm] + H2O [cytoplasm] -> ADP [cytoplasm] + Fe2+ [cytoplasm] + H+ [cytoplasm] + phosphate [cytoplasm]. iron (II) transport via ABC system, periplasmatic, no gene assigned.
- Fe3+ [extracellular] <-> Fe3+ [periplasm]. Fe3+ diffusion extracellular to periplasm, no gene assigned.
- ATP [cytoplasm] + Fe3+ [periplasm] + H2O [cytoplasm] -> ADP [cytoplasm] + Fe3+ [cytoplasm] + H+ [cytoplasm] + phosphate [cytoplasm]. iron (III) transport via ABC system, periplasmatic (EC 3.6.3.30), no gene assigned.
- Formate [extracellular] <-> Formate [periplasm]. Formate diffusion extracellular to periplasm, no gene assigned.
- Formate [periplasm] + H+ [periplasm] <-> Formate [cytoplasm] + H+ [cytoplasm]. formate transport in via proton symport, periplasmatic, no gene assigned.
- D-Fructose [extracellular] <-> D-Fructose [periplasm]. D-Fructose diffusion extracellular to periplasm, no gene assigned.
- D-Fructose [periplasm] + Phosphoenolpyruvate [cytoplasm] -> D-Fructose 1-phosphate [cytoplasm] + Pyruvate [cytoplasm]. D-fructose transport via PEP:Pyr PTS, periplasmatic, no gene assigned.
- Fumarate [extracellular] <-> Fumarate [periplasm]. Fumarate diffusion extracellular to periplasm, no gene assigned.
- Fumarate [periplasm] + H+ [periplasm] -> Fumarate [cytoplasm] + H+ [cytoplasm]. fumarate irreversible transport via symport, periplasmatic, no gene assigned.
- galactitol [extracellular] <-> galactitol [periplasm]. galactitol diffusion extracellular to periplasm, no gene assigned.
- galactitol [periplasm] + Phosphoenolpyruvate [cytoplasm] -> Galactitol 1-phosphate [cytoplasm] + Pyruvate [cytoplasm]. Galactitol transport via PEP:Pyr PTS, periplasmatic, no gene assigned.
- D-Galactose [extracellular] <-> D-Galactose [periplasm]. D-Galactose diffusion extracellular to periplasm, no gene assigned.
- ATP [cytoplasm] + D-Galactose [periplasm] + H2O [cytoplasm] -> ADP [cytoplasm] + D-Galactose [cytoplasm] + H+ [cytoplasm] + phosphate [cytoplasm]. D-galactose transport via ABC system, periplasmatic (EC 3.6.3.17), no gene assigned.
- D-Glucosamine [extracellular] <-> D-Glucosamine [periplasm]. D-Glucosamine diffusion extracellular to periplasm, no gene assigned.
- D-Glucosamine [periplasm] + Phosphoenolpyruvate [cytoplasm] -> D-Glucosamine 6-phosphate [cytoplasm] + Pyruvate [cytoplasm]. D-glucosamine transport via PEP:Pyr PTS, periplasmatic, no gene assigned.
- glycolaldehyde [extracellular] <-> glycolaldehyde [periplasm]. glycolaldehyde diffusion extracellular to periplasm, no gene assigned.
- glycolaldehyde [periplasm] <-> glycolaldehyde [cytoplasm]. Glycoaldehydye reversible transport, periplasmatic, no gene assigned.
- D-glucose [extracellular] <-> D-glucose [periplasm]. D-glucose diffusion extracellular to periplasm, no gene assigned.
- ATP [cytoplasm] + D-glucose [periplasm] + H2O [cytoplasm] -> ADP [cytoplasm] + D-glucose [cytoplasm] + H+ [cytoplasm] + phosphate [cytoplasm]. D-glucose transport via ABC system, periplasmatic (EC 3.6.3.17), no gene assigned.
- D-glucose [periplasm] + Phosphoenolpyruvate [cytoplasm] -> D-Glucose 6-phosphate [cytoplasm] + Pyruvate [cytoplasm]. D-glucose transport via PEP:Pyr PTS, periplasmatic, no gene assigned.
- L-glutamine [extracellular] <-> L-glutamine [periplasm]. L-glutamine diffusion extracellular to periplasm, no gene assigned.
- L-glutamine [periplasm] + H+ [periplasm] <-> L-glutamine [cytoplasm] + H+ [cytoplasm]. L-glutamine reversible transport via proton symport, periplasmatic, no gene assigned.
- L-glutamate [extracellular] <-> L-glutamate [periplasm]. L-glutamate diffusion extracellular to periplasm, no gene assigned.
- L-glutamate [periplasm] + H+ [periplasm] <-> L-glutamate [cytoplasm] + H+ [cytoplasm]. L-glutamate transport via proton symport, reversible, periplasmatic, no gene assigned.
- L-glutamate [periplasm] + Sodium [periplasm] -> L-glutamate [cytoplasm] + Sodium [cytoplasm]. Major Facilitator (Mfs) Tcdb:2.A.18.6.3, periplasmatic, no gene assigned.
- Glycyl-L-asparagine [extracellular] <-> Glycyl-L-asparagine [periplasm]. Glycyl-L-asparagine diffusion extracellular to periplasm, no gene assigned.
- ATP [cytoplasm] + Glycyl-L-asparagine [periplasm] + H2O [cytoplasm] -> ADP [cytoplasm] + Glycyl-L-asparagine [cytoplasm] + H+ [cytoplasm] + phosphate [cytoplasm]. Glycyl-L-asparagine transport via ABC system, periplasmatic, no gene assigned.
- Glycyl-L-aspartate [extracellular] <-> Glycyl-L-aspartate [periplasm]. Glycyl-L-aspartate diffusion extracellular to periplasm, no gene assigned.
- ATP [cytoplasm] + Glycyl-L-aspartate [periplasm] + H2O [cytoplasm] -> ADP [cytoplasm] + Glycyl-L-aspartate [cytoplasm] + H+ [cytoplasm] + phosphate [cytoplasm]. Glycyl-L-aspartate transport via ABC system, periplasmatic, no gene assigned.
- Glycerol 3-phosphate [extracellular] <-> Glycerol 3-phosphate [periplasm]. Glycerol 3-phosphate diffusion extracellular to periplasm, no gene assigned.
- Glycerol 3-phosphate [periplasm] + H+ [periplasm] -> Glycerol 3-phosphate [cytoplasm] + H+ [cytoplasm]. glycerol-3-phosphate transport in via proton symport irreversible, periplasmatic, no gene assigned.
- Gly-Cys [extracellular] <-> Gly-Cys [periplasm]. Gly-Cys diffusion extracellular to periplasm, no gene assigned.
- ATP [cytoplasm] + Gly-Cys [periplasm] + H2O [cytoplasm] -> ADP [cytoplasm] + Gly-Cys [cytoplasm] + H+ [cytoplasm] + phosphate [cytoplasm]. Gly-Cys ABC transporter, periplasmatic, no gene assigned.
- Glycerol [extracellular] <-> Glycerol [periplasm]. Glycerol diffusion extracellular to periplasm, no gene assigned.
- Glycerol [cytoplasm] <-> Glycerol [periplasm]. Glycerol Transport via Channel, periplasmatic, no gene assigned.
- Glycyl-L-glutamine [extracellular] <-> Glycyl-L-glutamine [periplasm]. Glycyl-L-glutamine diffusion extracellular to periplasm, no gene assigned.
- ATP [cytoplasm] + Glycyl-L-glutamine [periplasm] + H2O [cytoplasm] -> ADP [cytoplasm] + Glycyl-L-glutamine [cytoplasm] + H+ [cytoplasm] + phosphate [cytoplasm]. Glycyl-L-glutamine transport via ABC system, periplasmatic, no gene assigned.
- Glycyl-L-glutamate [extracellular] <-> Glycyl-L-glutamate [periplasm]. Glycyl-L-glutamate diffusion extracellular to periplasm, no gene assigned.
- ATP [cytoplasm] + Glycyl-L-glutamate [periplasm] + H2O [cytoplasm] -> ADP [cytoplasm] + Glycyl-L-glutamate [cytoplasm] + H+ [cytoplasm] + phosphate [cytoplasm]. Glycyl-L-glutamate transport via ABC system, periplasmatic, no gene assigned.
- Glycylleucine [extracellular] <-> Glycylleucine [periplasm]. Glycylleucine diffusion extracellular to periplasm, no gene assigned.
- Glycylleucine [periplasm] + H+ [periplasm] -> Glycylleucine [cytoplasm] + H+ [cytoplasm]. Transport of Glycylleucine by the Apical Pept1 Amino Acid Transporters, periplasmatic, no gene assigned.
- Glycyl-L-methionine [extracellular] <-> Glycyl-L-methionine [periplasm]. Glycyl-L-methionine diffusion extracellular to periplasm, no gene assigned.
- ATP [cytoplasm] + Glycyl-L-methionine [periplasm] + H2O [cytoplasm] -> ADP [cytoplasm] + Glycyl-L-methionine [cytoplasm] + H+ [cytoplasm] + phosphate [cytoplasm]. Glycyl-L-methionine transport via ABC system, periplasmatic, no gene assigned.
- Glycylphenylalanine [extracellular] <-> Glycylphenylalanine [periplasm]. Glycylphenylalanine diffusion extracellular to periplasm, no gene assigned.
- ATP [cytoplasm] + Glycylphenylalanine [periplasm] + H2O [cytoplasm] -> ADP [cytoplasm] + Glycylphenylalanine [cytoplasm] + H+ [cytoplasm] + phosphate [cytoplasm]. Glycyl-L-phenylalanine transport via ABC system, periplasmatic, no gene assigned.
- Glycylproline [extracellular] <-> Glycylproline [periplasm]. Glycylproline diffusion extracellular to periplasm, no gene assigned.
- ATP [cytoplasm] + Glycylproline [periplasm] + H2O [cytoplasm] -> ADP [cytoplasm] + Glycylproline [cytoplasm] + H+ [cytoplasm] + phosphate [cytoplasm]. Glycyl-L-proline transport via ABC system, periplasmatic, no gene assigned.
- Glycyl-L-tyrosine [extracellular] <-> Glycyl-L-tyrosine [periplasm]. Glycyl-L-tyrosine diffusion extracellular to periplasm, no gene assigned.
- ATP [cytoplasm] + Glycyl-L-tyrosine [periplasm] + H2O [cytoplasm] -> ADP [cytoplasm] + Glycyl-L-tyrosine [cytoplasm] + H+ [cytoplasm] + phosphate [cytoplasm]. Glycyl-L-tyrosine transport via ABC system, periplasmatic, no gene assigned.
- Glycine [extracellular] <-> Glycine [periplasm]. Glycine diffusion extracellular to periplasm, no gene assigned.

Subsystem: Transport, periplasmatic